# De Novo Triacylglycerol Biosynthesis TG(22:1(13Z)/14:1(9Z)/22:6(4Z,7Z,10Z,13Z,16Z,19Z)) (SMP0023510, PW024385)

Organism: Homo sapiens
Category: Metabolite Pathway / Metabolic

## Description
A triglyceride (TG, triacylglycerol, TAG, or triacylglyceride) is an ester derived from glycerol and three fatty acids. Triglycerides are the main constituents of body fat in humans and other animals, as well as vegetable fat. They are also present in the blood to enable the bidirectional transference of adipose fat and blood glucose from the liver, and are a major component of human skin oils. (Wikipedia) De novo biosynthesis of triglycerides is also known as the phosphatidic acid pathway, and it is mainly associated with the liver and adipose tissue. All membrane-localized enzymes are coloured dark green in the image. First, dihydroxyacetone phosphate (or glycerone phosphate) from glycolysis is used by the cytosolic enzyme glycerol-3-phosphate dehydrogenase [NAD(+)] to synthesize sn-glycerol 3-phosphate. Second, the mitochondrial outer membrane enzyme glycerol-3-phosphate acyltransferase esterifies an acyl-group to the sn-1 position of sn-glycerol 3-phosphate to form 1-acyl-sn-glycerol 3-phosphate (lysophosphatidic acid or LPA). The next three steps are localized to the endoplasmic reticulum membrane. The enzyme 1-acyl-sn-glycerol-3-phosphate acyltransferase converts LPA into phosphatidic acid (1,2-diacyl-sn-glycerol 3-phosphate) by esterifying an acyl-group to the sn-2 position of the glycerol backbone. Next, magnesium-dependent phosphatidate phosphatase catalyzes the conversion of phosphatidic acid into diacylglycerol. Last, the enzyme diacylglycerol O-acyltransferase synthesizes triacylglycerol from diacylglycerol and a fatty acyl-CoA.

## Proteins
Glycerol-3-phosphate acyltransferase 1, mitochondrial (GPAM, Q9HCL2); Glycerol-3-phosphate dehydrogenase [NAD(+)], cytoplasmic (GPD1, P21695); 1-acyl-sn-glycerol-3-phosphate acyltransferase alpha (AGPAT1, Q99943); Diacylglycerol O-acyltransferase 1 (DGAT1, O75907); Phosphatidate phosphatase LPIN1 (LPIN1, Q14693)

## Metabolites
Coenzyme A; DG(22:1(13Z)/14:1(9Z)/0:0); Dihydroxyacetone phosphate; Docosahexaenoyl-CoA; Erucoyl-CoA; Glycerol 3-phosphate; Hydrogen Ion; LPA(22:1(13Z)/0:0); Myristoleoyl-CoA; NAD; NADH; PA(22:1(13Z)/14:1(9Z)); Phosphate; TG(22:1(13Z)/14:1(9Z)/22:6(4Z,7Z,10Z,13Z,16Z,19Z)); Water

## Reactions and transport
1. NADH + Dihydroxyacetone phosphate + Hydrogen Ion => NAD + Glycerol 3-phosphate; catalysed by Glycerol-3-phosphate dehydrogenase [NAD(+)], cytoplasmic (GPD1)
2. Glycerol 3-phosphate + Erucoyl-CoA => Coenzyme A + LPA(22:1(13Z)/0:0); catalysed by Glycerol-3-phosphate acyltransferase 1, mitochondrial (GPAM)
3. LPA(22:1(13Z)/0:0) + Myristoleoyl-CoA => Coenzyme A + PA(22:1(13Z)/14:1(9Z)); catalysed by 1-acyl-sn-glycerol-3-phosphate acyltransferase alpha (AGPAT1)
4. PA(22:1(13Z)/14:1(9Z)) + Water => Phosphate + DG(22:1(13Z)/14:1(9Z)/0:0); catalysed by Phosphatidate phosphatase LPIN1 (LPIN1)
5. Docosahexaenoyl-CoA + DG(22:1(13Z)/14:1(9Z)/0:0) => TG(22:1(13Z)/14:1(9Z)/22:6(4Z,7Z,10Z,13Z,16Z,19Z)) + Coenzyme A; catalysed by Diacylglycerol O-acyltransferase 1 (DGAT1)

## Linked pathways
Glycolysis via Dihydroxyacetone phosphate

## References
PMID 18238778, PMID 21873652, PMID 16214399, PMID 8944226, PMID 24549054, PMID 7772607, PMID 14702039, PMID 17974005